Metabolic pathways - Francisella hispaniensis FSC454 (part 5 of 5)
KEGG pathway fhi01100
Organism: Francisella hispaniensis FSC454 (Prokaryotes > Bacteria > other Gammaproteobacteria > Francisella)
Projected from a reference pathway through KEGG orthologs, so not all of it need apply to this organism.

[Further reactions]
* Thiamin diphosphate <=> Thiamin monophosphate. Thiamin diphosphate + H2O <=> Thiamin monophosphate + Orthophosphate (R00615, EC 3.6.1.-). Catalysed by ribosome biogenesis GTPase / thiamine phosphate phosphatase: FSC454_02560.
* Thiamin diphosphate <=> Thiamin triphosphate. Thiamin diphosphate + ADP <=> Thiamin triphosphate + AMP (R11319, EC 2.7.4.3). Catalysed by adenylate kinase: FSC454_04465.
* 1-Phosphatidyl-D-myo-inositol <=> Inositol 1-phosphate. 1-Phosphatidyl-D-myo-inositol + H2O <=> Inositol 1-phosphate + 1,2-Diacyl-sn-glycerol (R03332, EC 3.1.4.3). Catalysed by phospholipase C: FSC454_00325.
* Inositol 1-phosphate <=> myo-Inositol. Inositol 1-phosphate + H2O <=> myo-Inositol + Orthophosphate (R01185, EC 3.1.3.25). Catalysed by myo-inositol-1(or 4)-monophosphatase: FSC454_03170.
* Menaquinone <=> Menaquinol. Menaquinone + H+ + NADH <=> Menaquinol + NAD+ (R02964, EC 1.6.5.2). Catalysed by NAD(P)H dehydrogenase (quinone): FSC454_00845, FSC454_03515.
* 2-Polyprenyl-6-methoxyphenol <=> 2-Polyprenyl-6-methoxy-1,4-benzoquinone. 2-Polyprenyl-6-methoxyphenol + Oxygen <=> 2-Polyprenyl-6-methoxy-1,4-benzoquinone + H2O (R08773, EC 1.14.13.-). Catalysed by 2-octaprenyl-6-methoxyphenol hydroxylase: FSC454_03750.
* 2-Polyprenyl-6-methoxy-1,4-benzoquinone <=> 2-Polyprenyl-3-methyl-6-methoxy-1,4-benzoquinone. 2-Polyprenyl-6-methoxy-1,4-benzoquinone + S-Adenosyl-L-methionine <=> 2-Polyprenyl-3-methyl-6-methoxy-1,4-benzoquinone + S-Adenosyl-L-homocysteine (R08774). Catalysed by demethylmenaquinone methyltransferase / 2-methoxy-6-polyprenyl-1,4-benzoquinol methylase: FSC454_02115.
* 2-Polyprenyl-3-methyl-6-methoxy-1,4-benzoquinone <=> 2-Polyprenyl-3-methyl-5-hydroxy-6-methoxy-1,4-benzoquinone. 2-Polyprenyl-3-methyl-6-methoxy-1,4-benzoquinone + Reduced acceptor + Oxygen <=> 2-Polyprenyl-3-methyl-5-hydroxy-6-methoxy-1,4-benzoquinone + Acceptor + H2O (R08775, EC 1.14.13.-). Catalysed by 3-demethoxyubiquinol 3-hydroxylase: FSC454_04900.
* Links Ubiquinol and Ubiquinone. 2 Ubiquinol + Oxygen + 4 H+ <=> 2 Ubiquinone + 2 H2O + 4 H+ (R11325, EC 7.1.1.7). Catalysed by cytochrome bd ubiquinol oxidase subunit I: FSC454_00885, FSC454_08345; cytochrome bd ubiquinol oxidase subunit II: FSC454_00880, FSC454_08350.
* Links Ubiquinol and Ubiquinone. 2 Ubiquinol + Oxygen + 8 H+ <=> 2 Ubiquinone + 2 H2O + 8 H+ (R11335, EC 7.1.1.3). Catalysed by cytochrome o ubiquinol oxidase subunit II: FSC454_00895; cytochrome o ubiquinol oxidase subunit I: FSC454_00900.
* meso-2,6-Diaminoheptanedioate <=> UDP-N-acetylmuramoyl-L-alanyl-gamma-D-glutamyl-meso-2,6-diaminopimelate. ATP + UDP-N-acetylmuramoyl-L-alanyl-D-glutamate + meso-2,6-Diaminoheptanedioate <=> ADP + Orthophosphate + UDP-N-acetylmuramoyl-L-alanyl-gamma-D-glutamyl-meso-2,6-diaminopimelate (R02788, EC 6.3.2.13). Catalysed by UDP-N-acetylmuramoyl-L-alanyl-D-glutamate--2,6-diaminopimelate ligase: FSC454_02410.
* UDP-N-acetylmuramoyl-L-alanyl-gamma-D-glutamyl-meso-2,6-diaminopimelate <=> UDP-N-acetylmuramoyl-L-alanyl-D-glutamyl-6-carboxy-L-lysyl-D-alanyl-D-alanine. ATP + UDP-N-acetylmuramoyl-L-alanyl-gamma-D-glutamyl-meso-2,6-diaminopimelate + D-Alanyl-D-alanine <=> ADP + Orthophosphate + UDP-N-acetylmuramoyl-L-alanyl-D-glutamyl-6-carboxy-L-lysyl-D-alanyl-D-alanine (R04617, EC 6.3.2.10). Catalysed by UDP-N-acetylmuramoyl-tripeptide--D-alanyl-D-alanine ligase: FSC454_02420.
* UDP-N-acetylmuramoyl-L-alanyl-D-glutamyl-6-carboxy-L-lysyl-D-alanyl-D-alanine <=> Undecaprenyl-diphospho-N-acetylmuramoyl-L-alanyl-D-glutamyl-meso-2,6-diaminopimeloyl-D-alanyl-D-alanine. UDP-N-acetylmuramoyl-L-alanyl-D-glutamyl-6-carboxy-L-lysyl-D-alanyl-D-alanine + di-trans,poly-cis-Undecaprenyl phosphate <=> UMP + Undecaprenyl-diphospho-N-acetylmuramoyl-L-alanyl-D-glutamyl-meso-2,6-diaminopimeloyl-D-alanyl-D-alanine (R05630, EC 2.7.8.13). Catalysed by phospho-N-acetylmuramoyl-pentapeptide-transferase: FSC454_03945.
* Undecaprenyl-diphospho-N-acetylmuramoyl-L-alanyl-D-glutamyl-meso-2,6-diaminopimeloyl-D-alanyl-D-alanine <=> Undecaprenyl-diphospho-N-acetylmuramoyl-(N-acetylglucosamine)-L-alanyl-D-glutamyl-meso-2,6-diaminopimeloyl-D-alanyl-D-alanine. Undecaprenyl-diphospho-N-acetylmuramoyl-L-alanyl-D-glutamyl-meso-2,6-diaminopimeloyl-D-alanyl-D-alanine + UDP-N-acetyl-alpha-D-glucosamine <=> Undecaprenyl-diphospho-N-acetylmuramoyl-(N-acetylglucosamine)-L-alanyl-D-glutamyl-meso-2,6-diaminopimeloyl-D-alanyl-D-alanine + UDP (R05032, EC 2.4.1.227). Catalysed by UDP-N-acetylglucosamine--N-acetylmuramyl-(pentapeptide) pyrophosphoryl-undecaprenol N-acetylglucosamine transferase: FSC454_04100.
* Sucrose <=> D-Glucose + D-Fructose. Sucrose + H2O <=> D-Fructose + D-Glucose (R00801, EC 3.2.1.20). Catalysed by alpha-glucosidase: FSC454_05615.
* alpha,alpha-Trehalose <=> D-Glucose. alpha,alpha-Trehalose + H2O <=> 2 D-Glucose (R00010, EC 3.2.1.28). Catalysed by alpha,alpha-trehalase: FSC454_03260.
* Indolepyruvate <=> Indole-3-acetaldehyde. Indolepyruvate <=> Indole-3-acetaldehyde + CO2 (R01974, EC 4.1.1.74). Catalysed by indolepyruvate decarboxylase: FSC454_00480.
* 3-Hydroxyanthranilate <=> Cinnavalininate. 2 3-Hydroxyanthranilate + 4 Oxygen <=> Cinnavalininate + 2 Superoxide + 2 Hydrogen peroxide + 2 H+ (R02670, EC 1.11.1.21). Catalysed by catalase-peroxidase: FSC454_02840.
* Nicotinate D-ribonucleoside <=> Nicotinate. Nicotinate D-ribonucleoside + Orthophosphate <=> Nicotinate + alpha-D-Ribose 1-phosphate + H+ (R02295, EC 2.4.2.1). Catalysed by purine-nucleoside phosphorylase: FSC454_06880.
* NAD+ <=> NADP+. ATP + NAD+ <=> ADP + NADP+ (R00104, EC 2.7.1.23). Catalysed by NAD+ kinase: FSC454_07235.
* NAD+ <=> NADP+. NADPH + NAD+ <=> NADP+ + NADH (R00112, EC 1.6.1.1). Catalysed by NAD(P) transhydrogenase: FSC454_06615.
* dGDP <=> dGTP. dGTP + Pyruvate <=> dGDP + Phosphoenolpyruvate (R01858, EC 2.7.1.40). Catalysed by pyruvate kinase: FSC454_03250.
* dGDP <=> dGMP. ATP + dGMP <=> ADP + dGDP (R02090, EC 2.7.4.8). Catalysed by guanylate kinase: FSC454_06765.
* dCDP <=> dCMP. ATP + dCMP <=> ADP + dCDP (R01665, EC 2.7.4.25). Catalysed by CMP/dCMP kinase: FSC454_05005.
* L-Alanine <=> L-Aspartate. L-Aspartate <=> L-Alanine + CO2 (R00397, EC 4.1.1.12). Catalysed by aspartate 4-decarboxylase: FSC454_01590.
* L-Alanine <=> D-Alanine (R00401, EC 5.1.1.1). Catalysed by alanine racemase: FSC454_04670.
* Indole <=> L-Tryptophan. L-Serine + Indole <=> L-Tryptophan + H2O (R00674, EC 4.2.1.20). Catalysed by tryptophan synthase alpha chain: FSC454_09035; tryptophan synthase beta chain: FSC454_09030.
* Pyridoxamine phosphate <=> Pyridoxamine. ATP + Pyridoxamine <=> ADP + Pyridoxamine phosphate (R02493, EC 2.7.1.35). Catalysed by pyridoxine kinase: FSC454_00930.
* Thymidine <=> dTMP. ATP + Thymidine <=> ADP + dTMP (R01567, EC 2.7.1.21). Catalysed by thymidine kinase: FSC454_06060.
* 7,8-Diaminononanoate <=> 8-Amino-7-(carboxyamino)nonanoate. 7,8-Diaminononanoate + CO2 <=> 8-Amino-7-(carboxyamino)nonanoate (R12933, EC 6.3.3.3). Catalysed by dethiobiotin synthetase: FSC454_05195.
* 3-Hydroxypimeloyl-CoA <=> 3-Oxopimeloyl-CoA. 3-Hydroxypimeloyl-CoA + NAD+ <=> 3-Oxopimeloyl-CoA + NADH + H+ (R05305, EC 1.1.1.35). Catalysed by 3-hydroxyacyl-CoA dehydrogenase: FSC454_07420.
* 3-Oxopimeloyl-CoA <=> Glutaryl-CoA. 3-Oxopimeloyl-CoA + CoA <=> Glutaryl-CoA + Acetyl-CoA (R05586, EC 2.3.1.16). Catalysed by acetyl-CoA acyltransferase: FSC454_07425.
* Biotin <=> Biotinyl-5'-AMP. ATP + Biotin <=> Diphosphate + Biotinyl-5'-AMP (R01074, EC 6.3.4.15). Catalysed by BirA family transcriptional regulator, biotin operon repressor / biotin---[acetyl-CoA-carboxylase] ligase: FSC454_02530, FSC454_05190.
* Biotinyl-5'-AMP <=> Holo-[carboxylase]. Biotinyl-5'-AMP + Apo-[carboxylase] <=> AMP + Holo-[carboxylase] (R05145, EC 6.3.4.15). Catalysed by BirA family transcriptional regulator, biotin operon repressor / biotin---[acetyl-CoA-carboxylase] ligase: FSC454_02530, FSC454_05190.
* Maltose <=> D-Glucose. Maltose + H2O <=> 2 D-Glucose (R00028, EC 3.2.1.20). Catalysed by alpha-glucosidase: FSC454_05615.
* Maltose <=> D-Glucose. Amylose + n D-Glucose <=> n Maltose (R05196, EC 2.4.1.25). Catalysed by 4-alpha-glucanotransferase: FSC454_02400.
* Tetrahydrobiopterin <=> 7,8-Dihydrobiopterin. Tetrahydrobiopterin + NADP+ <=> 7,8-Dihydrobiopterin + NADPH + H+ (R11765, EC 1.5.1.3). Catalysed by dihydrofolate reductase: FSC454_01055.
* L-Ornithine <=> L-Proline. L-Ornithine <=> L-Proline + Ammonia (R00671, EC 4.3.1.12). Catalysed by ornithine cyclodeaminase: FSC454_07450.
* S-(Hydroxymethyl)glutathione <=> S-Formylglutathione. S-(Hydroxymethyl)glutathione + NAD+ <=> S-Formylglutathione + NADH + H+ (R06983, EC 1.1.1.284). Catalysed by S-(hydroxymethyl)glutathione dehydrogenase / alcohol dehydrogenase: FSC454_01890.
* 5-Oxoproline <=> L-Glutamate. ATP + 5-Oxoproline + 2 H2O <=> ADP + Orthophosphate + L-Glutamate (R00251, EC 3.5.2.9). Catalysed by 5-oxoprolinase (ATP-hydrolysing) subunit B: FSC454_00310.
* Propanoate <=> Propanoyl-CoA. ATP + Propanoate + CoA <=> AMP + Diphosphate + Propanoyl-CoA (R00925, EC 6.2.1.1). Catalysed by acetyl-CoA synthetase: FSC454_06450.
* Propanoate <=> Propanoyl phosphate. ATP + Propanoate <=> ADP + Propanoyl phosphate (R01353, EC 2.7.2.1). Catalysed by acetate kinase: FSC454_00525.
* myo-Inositol 4-phosphate <=> myo-Inositol. myo-Inositol 4-phosphate + H2O <=> myo-Inositol + Orthophosphate (R01186, EC 3.1.3.25). Catalysed by myo-inositol-1(or 4)-monophosphatase: FSC454_03170.
* 3,4-Dihydroxymandelaldehyde <=> 3,4-Dihydroxyphenylethyleneglycol. 3,4-Dihydroxyphenylethyleneglycol + NAD+ <=> 3,4-Dihydroxymandelaldehyde + NADH + H+ (R04880, EC 1.1.1.1). Catalysed by S-(hydroxymethyl)glutathione dehydrogenase / alcohol dehydrogenase: FSC454_01890.
* L-Glutamate 5-semialdehyde <=> L-Glutamate. L-Glutamate 5-semialdehyde + NAD+ + H2O <=> L-Glutamate + NADH + H+ (R00245, EC 1.2.1.88). Catalysed by RHH-type transcriptional regulator, proline utilization regulon repressor / proline dehydrogenase / delta 1-pyrroline-5-carboxylate dehydrogenase: FSC454_04520.
* sn-Glycerol 3-phosphate <=> Glycerone phosphate. sn-Glycerol 3-phosphate + NAD+ <=> Glycerone phosphate + NADH + H+ (R00842, EC 1.1.1.94). Catalysed by glycerol-3-phosphate dehydrogenase (NAD(P)+): FSC454_01830.
* sn-Glycerol 3-phosphate <=> Glycerone phosphate. sn-Glycerol 3-phosphate + NADP+ <=> Glycerone phosphate + NADPH + H+ (R00844, EC 1.1.1.94). Catalysed by glycerol-3-phosphate dehydrogenase (NAD(P)+): FSC454_01830.
* sn-Glycerol 3-phosphate <=> Glycerol. ATP + Glycerol <=> ADP + sn-Glycerol 3-phosphate (R00847, EC 2.7.1.30). Catalysed by glycerol kinase: FSC454_08185.
* sn-Glycerol 3-phosphate <=> Glycerone phosphate. sn-Glycerol 3-phosphate + FAD <=> Glycerone phosphate + FADH2 (R00848, EC 1.1.5.3). Catalysed by glycerol-3-phosphate dehydrogenase: FSC454_08180.
* sn-Glycerol 3-phosphate <=> 1-Acyl-sn-glycerol 3-phosphate. Acyl phosphate + sn-Glycerol 3-phosphate <=> 1-Acyl-sn-glycerol 3-phosphate + Orthophosphate (R12241, EC 2.3.1.275). Catalysed by acyl phosphate:glycerol-3-phosphate acyltransferase: FSC454_06300.
* N-Acetyl-D-glucosamine 6-phosphate <=> D-Glucosamine 6-phosphate. N-Acetyl-D-glucosamine 6-phosphate + H2O <=> D-Glucosamine 6-phosphate + Acetate (R02059, EC 3.5.1.25). Catalysed by N-acetylglucosamine-6-phosphate deacetylase: FSC454_04430.
* N-Acetyl-D-glucosamine 6-phosphate <=> N-Acetylmuramic acid 6-phosphate. (R)-Lactate + N-Acetyl-D-glucosamine 6-phosphate <=> N-Acetylmuramic acid 6-phosphate + H2O (R08555, EC 4.2.1.126). Catalysed by N-acetylmuramic acid 6-phosphate etherase: FSC454_07750.
* 1-Aminocyclopropane-1-carboxylate <=> 2-Oxobutanoate. 1-Aminocyclopropane-1-carboxylate + H2O <=> 2-Oxobutanoate + Ammonia (R00997, EC 3.5.99.7). Catalysed by 1-aminocyclopropane-1-carboxylate deaminase: FSC454_06180.
* CDP-diacylglycerol <=> Phosphatidylglycerophosphate. CDP-diacylglycerol + sn-Glycerol 3-phosphate <=> CMP + Phosphatidylglycerophosphate (R01801, EC 2.7.8.5). Catalysed by CDP-diacylglycerol---glycerol-3-phosphate 3-phosphatidyltransferase: FSC454_01095.
* Cardiolipin <=> Phosphatidylglycerol. 2 Phosphatidylglycerol <=> Cardiolipin + Glycerol (R07390, EC 2.7.8.-). Catalysed by cardiolipin synthase A/B: FSC454_05510, FSC454_05515.
* D-Glucose 6-phosphate <=> D-Glucose. ATP + D-Glucose <=> ADP + D-Glucose 6-phosphate (R00299, EC 2.7.1.2). Catalysed by glucokinase: FSC454_02120; glucokinase: FSC454_02760, FSC454_02765, FSC454_05185.
* D-Glucose 6-phosphate <=> D-Fructose 6-phosphate (R00771, EC 5.3.1.9). Catalysed by glucose-6-phosphate isomerase: FSC454_06910.
* Glutathione <=> Cys-Gly. Glutathione + H2O <=> Cys-Gly + L-Glutamate (R00494, EC 3.4.19.13). Catalysed by gamma-glutamyltranspeptidase / glutathione hydrolase: FSC454_04320.
* Cys-Gly <=> Glycine + L-Cysteine. Cys-Gly + H2O <=> L-Cysteine + Glycine (R00899, EC 3.4.11.1). Catalysed by leucyl aminopeptidase: FSC454_04840, FSC454_06925.
* Glutathione <=> (5-L-Glutamyl)-L-amino acid. Glutathione + L-Amino acid <=> Cys-Gly + (5-L-Glutamyl)-L-amino acid (R01262, EC 2.3.2.2). Catalysed by gamma-glutamyltranspeptidase / glutathione hydrolase: FSC454_04320.
* R-S-Glutathione <=> R-S-Cysteinylglycine. R-S-Glutathione + H2O <=> R-S-Cysteinylglycine + L-Glutamate (R03916, EC 2.3.2.2). Catalysed by gamma-glutamyltranspeptidase / glutathione hydrolase: FSC454_04320.
* R-S-Cysteinylglycine <=> S-Substituted L-cysteine. R-S-Cysteinylglycine + H2O <=> S-Substituted L-cysteine + Glycine (R04951, EC 3.4.11.1). Catalysed by leucyl aminopeptidase: FSC454_04840, FSC454_06925.
* Glutathione disulfide <=> Glutathione. 2 Glutathione + NADP+ <=> Glutathione disulfide + NADPH + H+ (R00115, EC 1.8.1.7). Catalysed by glutathione reductase (NADPH): FSC454_05305.
* Glutathione disulfide <=> Glutathione. Hydrogen peroxide + 2 Glutathione <=> Glutathione disulfide + 2 H2O (R00274, EC 1.11.1.9). Catalysed by glutathione peroxidase: FSC454_06550.
* Peptide <=> L-Proline. Peptide + H2O <=> L-Proline + Peptide (R00135, EC 3.4.11.5). Catalysed by proline iminopeptidase: FSC454_08985.
* 4-Hydroxy-2-oxoglutarate <=> Glyoxylate. 4-Hydroxy-2-oxoglutarate <=> Pyruvate + Glyoxylate (R00470, EC 4.1.3.42). Catalysed by 2-dehydro-3-deoxyphosphogluconate aldolase / (4S)-4-hydroxy-2-oxoglutarate aldolase: FSC454_05635.
* L-Asparagine <=> L-Aspartate. L-Asparagine + H2O <=> L-Aspartate + Ammonia (R00485, EC 3.5.1.1). Catalysed by L-asparaginase: FSC454_04015, FSC454_06195; L-asparaginase / beta-aspartyl-peptidase: FSC454_04035.
* L-Asparagine <=> L-Aspartate. ATP + L-Aspartate + L-Glutamine + H2O <=> AMP + Diphosphate + L-Asparagine + L-Glutamate (R00578, EC 6.3.5.4). Catalysed by asparagine synthase (glutamine-hydrolysing): FSC454_05915, FSC454_07340.
* ITP <=> IMP. ITP + H2O <=> IMP + Diphosphate (R00720, EC 3.6.1.66). Catalysed by XTP/dITP diphosphohydrolase: FSC454_07580.
* ITP <=> IDP. ATP + IDP <=> ADP + ITP (R00722, EC 2.7.4.6). Catalysed by nucleoside-diphosphate kinase: FSC454_01275.
* Ethanol <=> Acetaldehyde. Ethanol + NAD+ <=> Acetaldehyde + NADH + H+ (R00754, EC 1.1.1.1). Catalysed by S-(hydroxymethyl)glutathione dehydrogenase / alcohol dehydrogenase: FSC454_01890.
* D-Ribose <=> D-Ribose 5-phosphate. ATP + D-Ribose <=> ADP + D-Ribose 5-phosphate (R01051, EC 2.7.1.15). Catalysed by ribokinase: FSC454_09190.
* Histamine <=> L-Histidine. L-Histidine <=> Histamine + CO2 (R01167, EC 4.1.1.22). Catalysed by histidine decarboxylase: FSC454_06720.
* Acyl-[acyl-carrier protein] <=> trans-2,3-Dehydroacyl-[acyl-carrier protein]. Acyl-[acyl-carrier protein] + NADP+ <=> trans-2,3-Dehydroacyl-[acyl-carrier protein] + NADPH + H+ (R01404, EC 1.3.1.10). Catalysed by enoyl-[acyl-carrier protein] reductase I: FSC454_03805.
* (R)-S-Lactoylglutathione <=> (R)-Lactate. (R)-S-Lactoylglutathione + H2O <=> Glutathione + (R)-Lactate (R01736, EC 3.1.2.6). Catalysed by hydroxyacylglutathione hydrolase: FSC454_07075.
* Nicotinamide-beta-riboside <=> Nicotinamide. Nicotinamide-beta-riboside + Orthophosphate <=> Nicotinamide + alpha-D-Ribose 1-phosphate (R02294, EC 2.4.2.1). Catalysed by purine-nucleoside phosphorylase: FSC454_06880.
* Nicotinamide D-ribonucleotide <=> NAD+. ATP + Nicotinamide D-ribonucleotide <=> Diphosphate + NAD+ (R00137, EC 2.7.7.1). Catalysed by bifunctional NMN adenylyltransferase/nudix hydrolase: FSC454_02225.
* Deoxycytidine <=> Deoxyuridine. Deoxycytidine + H2O <=> Deoxyuridine + Ammonia (R02485, EC 3.5.4.5). Catalysed by cytidine deaminase: FSC454_06970.
* Deoxyuridine <=> dUMP. ATP + Deoxyuridine <=> ADP + dUMP (R02099, EC 2.7.1.21). Catalysed by thymidine kinase: FSC454_06060.
* Deoxyuridine <=> Uracil. Deoxyuridine + Orthophosphate <=> Uracil + 2-Deoxy-D-ribose 1-phosphate (R02484, EC 2.4.2.3, 2.4.2.1). Catalysed by uridine phosphorylase: FSC454_06965; purine-nucleoside phosphorylase: FSC454_06880.
* (R)-S-Lactoylglutathione <=> Methylglyoxal. (R)-S-Lactoylglutathione <=> Glutathione + Methylglyoxal (R02530, EC 4.4.1.5). Catalysed by lactoylglutathione lyase: FSC454_03785.
* beta-D-Fructose 6-phosphate <=> alpha-D-Glucose 6-phosphate. alpha-D-Glucose 6-phosphate <=> beta-D-Fructose 6-phosphate (R02740, EC 5.3.1.9). Catalysed by glucose-6-phosphate isomerase: FSC454_06910.
* 2-Deoxy-D-ribose 1-phosphate <=> 2-Deoxy-D-ribose 5-phosphate (R02749, EC 5.4.2.7). Catalysed by phosphopentomutase: FSC454_08275.
* 2-Deoxy-D-ribose 5-phosphate <=> D-Glyceraldehyde 3-phosphate. 2-Deoxy-D-ribose 5-phosphate <=> D-Glyceraldehyde 3-phosphate + Acetaldehyde (R01066, EC 4.1.2.4). Catalysed by deoxyribose-phosphate aldolase: FSC454_08270.
* 2-Deoxy-D-ribose 5-phosphate <=> Deoxyribose. 2-Deoxy-D-ribose 5-phosphate + ADP <=> Deoxyribose + ATP (R02750, EC 2.7.1.15). Catalysed by ribokinase: FSC454_09190.
* 3-Oxoacyl-[acyl-carrier protein] <=> (3R)-3-Hydroxyacyl-[acyl-carrier protein]. (3R)-3-Hydroxyacyl-[acyl-carrier protein] + NADP+ <=> 3-Oxoacyl-[acyl-carrier protein] + NADPH + H+ (R02767, EC 1.1.1.100). Catalysed by 3-oxoacyl-[acyl-carrier protein] reductase: fabG.
* UDP-N-acetylmuramoyl-L-alanine <=> UDP-N-acetylmuramoyl-L-alanyl-D-glutamate. ATP + UDP-N-acetylmuramoyl-L-alanine + D-Glutamate <=> ADP + Orthophosphate + UDP-N-acetylmuramoyl-L-alanyl-D-glutamate (R02783, EC 6.3.2.9). Catalysed by UDP-N-acetylmuramoylalanine--D-glutamate ligase: FSC454_03950.
* UDP-N-acetylmuramoyl-L-alanyl-gamma-D-glutamyl-L-lysine <=> UDPMurNAc(oyl-L-Ala-D-gamma-Glu-L-Lys-D-Ala-D-Ala). ATP + UDP-N-acetylmuramoyl-L-alanyl-gamma-D-glutamyl-L-lysine + D-Alanyl-D-alanine <=> ADP + Orthophosphate + UDPMurNAc(oyl-L-Ala-D-gamma-Glu-L-Lys-D-Ala-D-Ala) (R04573, EC 6.3.2.10). Catalysed by UDP-N-acetylmuramoyl-tripeptide--D-alanyl-D-alanine ligase: FSC454_02420.
* UDPMurNAc(oyl-L-Ala-D-gamma-Glu-L-Lys-D-Ala-D-Ala) <=> MurAc(oyl-L-Ala-D-gamma-Glu-L-Lys-D-Ala-D-Ala)-diphospho-undecaprenol. UDPMurNAc(oyl-L-Ala-D-gamma-Glu-L-Lys-D-Ala-D-Ala) + di-trans,poly-cis-Undecaprenyl phosphate <=> UMP + MurAc(oyl-L-Ala-D-gamma-Glu-L-Lys-D-Ala-D-Ala)-diphospho-undecaprenol (R05629, EC 2.7.8.13). Catalysed by phospho-N-acetylmuramoyl-pentapeptide-transferase: FSC454_03945.
* MurAc(oyl-L-Ala-D-gamma-Glu-L-Lys-D-Ala-D-Ala)-diphospho-undecaprenol <=> Undecaprenyl-diphospho-N-acetylmuramoyl-(N-acetylglucosamine)-L-alanyl-gamma-D-glutamyl-L-lysyl-D-alanyl-D-alanine. MurAc(oyl-L-Ala-D-gamma-Glu-L-Lys-D-Ala-D-Ala)-diphospho-undecaprenol + UDP-N-acetyl-alpha-D-glucosamine <=> Undecaprenyl-diphospho-N-acetylmuramoyl-(N-acetylglucosamine)-L-alanyl-gamma-D-glutamyl-L-lysyl-D-alanyl-D-alanine + UDP (R05662, EC 2.4.1.227). Catalysed by UDP-N-acetylglucosamine--N-acetylmuramyl-(pentapeptide) pyrophosphoryl-undecaprenol N-acetylglucosamine transferase: FSC454_04100.
* XTP <=> Xanthosine 5'-phosphate. XTP + H2O <=> Xanthosine 5'-phosphate + Diphosphate (R02720, EC 3.6.1.66). Catalysed by XTP/dITP diphosphohydrolase: FSC454_07580.
* Pantetheine <=> Pantetheine 4'-phosphate. ATP + Pantetheine <=> ADP + Pantetheine 4'-phosphate (R02971, EC 2.7.1.33). Catalysed by type III pantothenate kinase: FSC454_08280.
* N-Formyl-L-aspartate <=> L-Aspartate. N-Formyl-L-aspartate + H2O <=> Formate + L-Aspartate (R00526, EC 3.5.1.15). Catalysed by aspartoacylase: FSC454_09025.
* UDP-N-acetylmuramoyl-L-alanine <=> UDP-N-acetylmuramate. ATP + UDP-N-acetylmuramate + L-Alanine <=> ADP + Orthophosphate + UDP-N-acetylmuramoyl-L-alanine (R03193, EC 6.3.2.8). Catalysed by UDP-N-acetylmuramate--alanine ligase: FSC454_00270.
* L-Selenocysteine <=> L-Alanine + Hydrogen selenide. L-Selenocysteine + Reduced acceptor <=> Hydrogen selenide + L-Alanine + Acceptor (R03599, EC 4.4.1.16). Catalysed by cysteine desulfurase / selenocysteine lyase: FSC454_04695.
* Glutaminyl-tRNA <=> L-Glutamine. ATP + L-Glutamine + tRNA(Gln) <=> AMP + Diphosphate + Glutaminyl-tRNA (R03652, EC 6.1.1.18). Catalysed by glutaminyl-tRNA synthetase: FSC454_03935.
* Phylloquinone <=> Phylloquinol. Phylloquinone + NADH + H+ <=> Phylloquinol + NAD+ (R03816, EC 1.6.5.2). Catalysed by NAD(P)H dehydrogenase (quinone): FSC454_00845, FSC454_03515.
* Glutaminyl-tRNA <=> L-Glutamyl-tRNA(Gln). Glutaminyl-tRNA + L-Glutamate + Orthophosphate + ADP <=> L-Glutamyl-tRNA(Gln) + L-Glutamine + ATP + H2O (R03905, EC 6.3.5.7). Catalysed by aspartyl-tRNA(Asn)/glutamyl-tRNA(Gln) amidotransferase subunit A: FSC454_08765; aspartyl-tRNA(Asn)/glutamyl-tRNA(Gln) amidotransferase subunit B: gatB (FSC454_08760); aspartyl-tRNA(Asn)/glutamyl-tRNA(Gln) amidotransferase subunit C: FSC454_08770.
* O-1-Alk-1-enyl-2-acyl-sn-glycero-3-phosphoethanolamine <=> 1-Alkenyl-2-acylglycerol. O-1-Alk-1-enyl-2-acyl-sn-glycero-3-phosphoethanolamine + H2O <=> 1-Alkenyl-2-acylglycerol + Ethanolamine phosphate (R07381, EC 3.1.4.3). Catalysed by phospholipase C: FSC454_00325.
* L-Selenomethionine <=> Selenomethionyl-tRNA(Met). ATP + L-Selenomethionine + tRNA(Met) <=> AMP + Diphosphate + Selenomethionyl-tRNA(Met) (R04773, EC 6.1.1.10). Catalysed by methionyl-tRNA synthetase: metG (FSC454_02150).
* trans-3-Chloroallyl aldehyde <=> trans-3-Chloro-2-propene-1-ol. trans-3-Chloro-2-propene-1-ol + NAD+ <=> trans-3-Chloroallyl aldehyde + NADH + H+ (R05233, EC 1.1.1.1). Catalysed by S-(hydroxymethyl)glutathione dehydrogenase / alcohol dehydrogenase: FSC454_01890.
* cis-3-Chloroallyl aldehyde <=> cis-3-Chloro-2-propene-1-ol. cis-3-Chloro-2-propene-1-ol + NAD+ <=> cis-3-Chloroallyl aldehyde + NADH + H+ (R05234, EC 1.1.1.1). Catalysed by S-(hydroxymethyl)glutathione dehydrogenase / alcohol dehydrogenase: FSC454_01890.
* (R)-Lipoate <=> Lipoyl-AMP. ATP + (R)-Lipoate <=> Diphosphate + Lipoyl-AMP (R07770, EC 6.3.1.20). Catalysed by lipoate---protein ligase: FSC454_06585.
* (S)-2-Aminobutanoate <=> 2-Oxobutanoate. (S)-2-Aminobutanoate + 2-Oxoglutarate <=> 2-Oxobutanoate + L-Glutamate (R10991, EC 2.6.1.42). Catalysed by branched-chain amino acid aminotransferase: FSC454_00195.
* (S)-2-Aminobutanoate <=> gamma-L-Glutamyl-L-2-aminobutyrate. ATP + L-Glutamate + (S)-2-Aminobutanoate <=> ADP + Orthophosphate + gamma-L-Glutamyl-L-2-aminobutyrate (R10993, EC 6.3.2.2). Catalysed by glutamate---cysteine ligase: FSC454_01305.
* gamma-L-Glutamyl-L-2-aminobutyrate <=> Ophthalmate. ATP + gamma-L-Glutamyl-L-2-aminobutyrate + Glycine <=> ADP + Orthophosphate + Ophthalmate (R10994, EC 6.3.2.3). Catalysed by glutathione synthase: FSC454_05140.
* (R)-Lipoate <=> Enzyme N6-(lipoyl)lysine. ATP + (R)-Lipoate + [Lipoyl-carrier protein]-L-lysine <=> Protein N6-(lipoyl)lysine + AMP + Diphosphate (R11143, EC 6.3.1.20). Catalysed by lipoate---protein ligase: FSC454_06585.
* H. pylori KDO2-lipid IVA <=> Stearoyl-KDO2-lipid IVA. Octadecanoyl-[acyl-carrier protein] + H. pylori KDO2-lipid IVA <=> Stearoyl-KDO2-lipid IVA + Acyl-carrier protein (R12193, EC 2.3.1.-). Catalysed by Kdo2-lipid IVA lauroyltransferase/acyltransferase: FSC454_00235, FSC454_00240.
* Acyl-[acyl-carrier protein] <=> Acyl phosphate. Acyl-[acyl-carrier protein] + Orthophosphate <=> Acyl phosphate + Acyl-carrier protein (R12240, EC 2.3.1.274). Catalysed by phosphate acyltransferase: FSC454_03220.
* (R)-Lipoate <=> Lipoylprotein. ATP + (R)-Lipoate + Glycine cleavage system H <=> Lipoylprotein + AMP + Diphosphate (R12433, EC 6.3.1.20). Catalysed by lipoate---protein ligase: FSC454_06585.
* Dihydrolipoate <=> Dihydrolipoyl-AMP. ATP + Dihydrolipoate <=> Dihydrolipoyl-AMP + Diphosphate (R12434). Catalysed by lipoate---protein ligase: FSC454_06585.
* Acyl-[acyl-carrier protein] + Malonyl-[acyl-carrier protein] <=> 3-Oxoacyl-[acyl-carrier protein] + CO2 + Acyl-carrier protein (R02768, EC 2.3.1.179). Catalysed by 3-oxoacyl-[acyl-carrier-protein] synthase II: FSC454_03195.

[Other genes on the map]
* FSC454_07535: delta 9 acyl-lipid fatty acid desaturase [K00507; EC 1.14.19.1]
* FSC454_08075: fatty acid desaturase [K00507; EC 1.14.19.1]
* FSC454_08570: F0F1 ATP synthase subunit A [K02108]
* FSC454_08560: F0F1 ATP synthase subunit B [K02109]
* FSC454_08565: ATP F0F1 synthase subunit C [K02110]
* FSC454_08550: F0F1 ATP synthase subunit alpha [K02111; EC 7.1.2.2, 7.2.2.1]
* FSC454_08540: F0F1 ATP synthase subunit beta [K02112; EC 7.1.2.2, 7.2.2.1]
* FSC454_08555: F0F1 ATP synthase subunit delta [K02113]
* FSC454_08535: ATP synthase F1 subunit epsilon [K02114]
* FSC454_08545: F0F1 ATP synthase subunit gamma [K02115]
* FSC454_00905: cytochrome o ubiquinol oxidase subunit III [K02299]
* FSC454_00910: cytochrome o ubiquinol oxidase subunit IV [K02300]
* FSC454_05790: NADH dehydrogenase [K03885; EC 1.6.5.9]
* FSC454_05765: D-alanyl-D-alanine carboxypeptidase [K07258; EC 3.4.16.4]
* FSC454_02855: D-alanyl-D-alanine carboxypeptidase/D-alanyl-D-alanine-endopeptidase [K07259; EC 3.4.16.4, 3.4.21.-]
* FSC454_05815: D-alanyl-D-alanine carboxypeptidase/D-alanyl-D-alanine-endopeptidase [K07259; EC 3.4.16.4, 3.4.21.-]
* FSC454_04955: D-alanyl-D-alanine carboxypeptidase [K07260; EC 3.4.17.14]
* FSC454_05785: alpha-glucosidase [K15922; EC 3.2.1.199]

[Modules complete in this genome]
* Valine/isoleucine biosynthesis, pyruvate => valine / 2-oxobutanoate => isoleucine (M00019)
* Shikimate pathway, phosphoenolpyruvate + erythrose-4P => chorismate (M00022)
* De novo purine biosynthesis, PRPP + glutamine => IMP (M00048)
* Adenine ribonucleotide biosynthesis, IMP => ADP,ATP (M00049)
* Guanine ribonucleotide biosynthesis, IMP => GDP,GTP (M00050)
* Pyrimidine ribonucleotide biosynthesis, UMP => UDP/UTP,CDP/CTP (M00052)
* Deoxyribonucleotide biosynthesis, ADP/GDP/CDP/UDP => dATP/dGTP/dCTP/dUTP (M00053)
* beta-Oxidation, acyl-CoA synthesis (M00086)
* Glucuronate degradation, glucuronate => pyruvate + glyceraldehyde-3P (M00061)
* CMP-KDO biosynthesis, ribulose-5P => CMP-KDO (M00063)
* NADH:quinone oxidoreductase, prokaryotes (M00144)
* Succinate dehydrogenase, prokaryotes (M00149)
* Citrate cycle, first carbon oxidation, oxaloacetate => 2-oxoglutarate (M00010)
* Citrate cycle, second carbon oxidation, 2-oxoglutarate => oxaloacetate (M00011)
* Glycolysis, core module involving three-carbon compounds (M00002)
* Gluconeogenesis, oxaloacetate => fructose-6P (M00003)
* PRPP biosynthesis, ribose-5P => PRPP (M00005)
* Glutathione biosynthesis, glutamate => glutathione (M00118)
* Pentose phosphate pathway, non-oxidative phase, fructose-6P => ribose-5P (M00007)
* Citrate cycle (TCA cycle, Krebs cycle) (M00009)
* Coenzyme A biosynthesis, pantothenate => CoA (M00120)
* Biotin biosynthesis, pimeloyl-ACP/CoA => biotin (M00123)
* UDP-Glc biosynthesis, Glc => UDP-Glc (M00549)
* Glycine cleavage system (M00621)
* Cytochrome o ubiquinol oxidase (M00417)
* F-type ATPase, prokaryotes and chloroplasts (M00157)
* Phosphate acetyltransferase-acetate kinase pathway, acetyl-CoA => acetate (M00579)
* Leucine biosynthesis, 2-oxoisovalerate => 2-oxoisocaproate (M00432)
* Fatty acid biosynthesis, initiation (M00082)
* Pyruvate oxidation, pyruvate => acetyl-CoA (M00307)
* Phosphatidylethanolamine (PE) biosynthesis, PA => PS => PE (M00093)
* Glycogen degradation, glycogen => glucose-6P (M00855)
* Glycogen biosynthesis, glucose-1P => glycogen/starch (M00854)
* Lipoic acid biosynthesis, plants and bacteria, octanoyl-ACP => dihydrolipoyl-E2/H (M00881)
* Pyrimidine deoxyribonucleotide biosynthesis, UDP => dTTP (M00938)
* Proline degradation, proline => glutamate (M00970)
* UDP-GlcNAc biosynthesis, prokaryotes, Fru-6P => UDP-GlcNAc (M00909)
* Pyridoxal phosphate biosynthesis, R5P + glyceraldehyde-3P + glutamine => pyridoxal-P (M00916)
* UDP-MurNAc biosynthesis, Fru-6P => UDP-MurNAc (M00995)
* GDP-L-Fuc biosynthesis, GDP-Man => GDP-L-Fuc (M01016)
* GDP-Man biosynthesis, Fru-6P => GDP-Man (M01000)

[Related pathways]
* Glycolysis / Gluconeogenesis; Citrate cycle (TCA cycle); Pentose phosphate pathway; Pentose and glucuronate interconversions; Fructose and mannose metabolism; Galactose metabolism; Ascorbate and aldarate metabolism; Fatty acid biosynthesis; Fatty acid degradation; Ubiquinone and other terpenoid-quinone biosynthesis; Oxidative phosphorylation; Arginine biosynthesis; Purine metabolism; Pyrimidine metabolism; Alanine, aspartate and glutamate metabolism; Glycine, serine and threonine metabolism; Monobactam biosynthesis; Cysteine and methionine metabolism; Valine, leucine and isoleucine degradation; Valine, leucine and isoleucine biosynthesis; Lysine biosynthesis; Lysine degradation; Arginine and proline metabolism; Histidine metabolism; Tyrosine metabolism; Phenylalanine metabolism; Benzoate degradation; Tryptophan metabolism; Phenylalanine, tyrosine and tryptophan biosynthesis; Novobiocin biosynthesis; beta-Alanine metabolism; Taurine and hypotaurine metabolism; Selenocompound metabolism; Cyanoamino acid metabolism; D-Amino acid metabolism; Glutathione metabolism; Starch and sucrose metabolism; Amino sugar and nucleotide sugar metabolism; Streptomycin biosynthesis; Lipopolysaccharide biosynthesis; O-Antigen nucleotide sugar biosynthesis; Peptidoglycan biosynthesis; Glycerolipid metabolism; Inositol phosphate metabolism; Glycerophospholipid metabolism; alpha-Linolenic acid metabolism; Pyruvate metabolism; Chloroalkane and chloroalkene degradation; Naphthalene degradation; Glyoxylate and dicarboxylate metabolism; Nitrotoluene degradation; Propanoate metabolism; Butanoate metabolism; C5-Branched dibasic acid metabolism; One carbon pool by folate; Methane metabolism; Carbon fixation by Calvin cycle; Other carbon fixation pathways; Thiamine metabolism; Riboflavin metabolism; Vitamin B6 metabolism; Nicotinate and nicotinamide metabolism; Pantothenate and CoA biosynthesis; Biotin metabolism; Lipoic acid metabolism; Folate biosynthesis; Porphyrin metabolism; Terpenoid backbone biosynthesis; Pinene, camphor and geraniol degradation; Nitrogen metabolism; Sulfur metabolism; Biosynthesis of various plant secondary metabolites; Biosynthesis of unsaturated fatty acids
